Citric acid cycle in Lachnoclostridium nov ERR1022392
Subsystem of AGORA2 Lachnoclostridium nov ERR1022392, a genome-scale metabolic model of Lachnoclostridium nov ERR1022392, version 2.01. It holds 8 reactions and 5 genes.
Reactions are grouped by the subsystem they have in other AGORA2 strains.

reaction | equation | compartment | EC | gene rule | PMID
OAASr: Oxaloacetate synthase, reversible | Citrate + CoA + H+ ⇌ Acetyl-CoA + H2O + Oxaloacetate | cytoplasm | 2.3.3.1, 2.3.3.3, 4.1.3.7 | ERR1022392.contigs.RAST.CDS.829 | -
PPCKr: phosphoenolpyruvate carboxykinase | ATP + Oxaloacetate ⇌ ADP + CO2 + Phosphoenolpyruvate | cytoplasm | 4.1.1.49 | ERR1022392.contigs.RAST.CDS.3172 | -
FRD2: fumarate reductase | Fumarate + Menaquinol 8 → Menaquinone 8 + Succinate | cytoplasm | 1.3.99.1 | unknown genes and ERR1022392.contigs.RAST.CDS.2249 and unknown genes | -
SUCD1: succinate dehydrogenase | FAD + Succinate ⇌ FADH2 + Fumarate | cytoplasm | 1.3.5.2 | ERR1022392.contigs.RAST.CDS.2249 | -
FRD3: fumarate reductase | 2-Demethylmenaquinol 8 + Fumarate → 2-Demethylmenaquinone 8 + Succinate | cytoplasm | 1.3.99.1 | unknown genes and ERR1022392.contigs.RAST.CDS.2249 | -
SUCDi: succinate dehydrogenase (irreversible) | Ubiquinone-8 + Succinate → Fumarate + Ubiquinol-8 | cytoplasm | 1.3.5.2 | ERR1022392.contigs.RAST.CDS.2249 and unknown genes | -
FRD7: fumarate reductase | Fumarate + Ubiquinol-8 → Ubiquinone-8 + Succinate | cytoplasm | 1.3.99.1 | - | -
FUM: Fumarase | Fumarate + H2O ⇌ L-malate | cytoplasm | 4.2.1.2 | ERR1022392.contigs.RAST.CDS.2746 or ERR1022392.contigs.RAST.CDS.2745 | -